1-Acyl-sn-glycero-3-phosphoethanolamine (N-C14:0) metabolism (SMP0681013)

Organism: Methylococcus capsulatus
Category: Metabolite Pathway / Metabolic
Propagated by homology from SMP0653278

Summary:
The metabolism of 1-Acyl-sn-glycero-3-phosphoethanolamine compounds represents a tightly coordinated sequence of biosynthetic and degradative processes that connect lipid metabolism with central carbon pathways such as glycolysis. The pathway typically begins with the formation of glycerol 3-phosphate, generated through the NADPH-dependent reduction of dihydroxyacetone phosphate (DHAP) by glycerol-3-phosphate dehydrogenase, linking the lipid pathway to glycolytic intermediates. This glycerol 3-phosphate then serves as a foundational scaffold for phospholipid biosynthesis. In the first acylation step, glycerol-3-phosphate acyltransferase transfers an acyl group from a corresponding acyl-CoA (such as lauroyl-, myristoyl-, or palmitoyl-CoA) to the sn-1 position, producing a lysophosphatidic acid (LysoPA) species. A second acyl chain, typically unsaturated, is added at the sn-2 position by 1-acylglycerol-3-phosphate O-acyltransferase, forming a fully acylated phosphatidic acid (PA). This PA is then activated by CDP-diglyceride synthetase using cytidine triphosphate (CTP) to yield CDP-diacylglycerol (CDP-DG), a key intermediate in the biosynthesis of phospholipids. Through the action of phosphatidylserine synthase, L-serine is incorporated to form phosphatidylserine (PS), which is subsequently decarboxylated by phosphatidylserine decarboxylase to produce phosphatidylethanolamine (PE). This PE can then undergo N-acylation of its ethanolamine headgroup, catalyzed by phospholipase A1, which transfers an additional acyl group (often saturated) from an acyl-CoA to form 1-Acyl-sn-glycero-3-phosphoethanolamine (N-acyl-PE). At this point, the N-acyl-PE molecule may function as a membrane-associated signaling or structural lipid. However, it can also be routed back into central metabolism. Glycerophosphoryl diester phosphodiesterase hydrolyzes the compound to yield 1-acyl-sn-glycerol 3-phosphate, ethanolamine, and a proton. The liberated ethanolamine is further catabolized by ethanolamine ammonia-lyase, which converts it into acetaldehyde and ammonia. Acetaldehyde is then oxidized by acetaldehyde dehydrogenase in the presence of NAD⁺ and Coenzyme A to form acetyl-CoA, a core metabolic intermediate that feeds directly into the TCA cycle or glycolysis via the acetyl-CoA.